A KEGG organism pathway
Organism: Yersinia pestis Nepal516 (biovar Antiqua) (Prokaryotes > Bacteria > Enterobacteria > Yersinia)
Projected from a reference pathway through KEGG orthologs, so not all of it need apply to this organism.

Reaction sequence 1:
(1) Pyruvate => (S)-2-Acetolactate. (S)-2-Acetolactate + CO2 <=> 2 Pyruvate (R00226, EC 2.2.1.6). Catalysed by acetolactate synthase I/II/III large subunit: YPN_0066, YPN_0407, YPN_1755; acetolactate synthase I/III small subunit: YPN_0408, YPN_1756; acetolactate synthase II small subunit: YPN_0067.
(2) (S)-2-Acetolactate <=> 3-Hydroxy-3-methyl-2-oxobutanoic acid (R05071, EC 1.1.1.86). Catalysed by ketol-acid reductoisomerase: YPN_0077.
(3) 3-Hydroxy-3-methyl-2-oxobutanoic acid => (R)-2,3-Dihydroxy-3-methylbutanoate. (R)-2,3-Dihydroxy-3-methylbutanoate + NADP+ <=> 3-Hydroxy-3-methyl-2-oxobutanoic acid + NADPH + H+ (R04440, EC 1.1.1.86). Catalysed by ketol-acid reductoisomerase: YPN_0077.
- Alternative to steps 2-3: (S)-2-Acetolactate => (R)-2,3-Dihydroxy-3-methylbutanoate. (R)-2,3-Dihydroxy-3-methylbutanoate + NADP+ <=> (S)-2-Acetolactate + NADPH + H+ (R04439, EC 1.1.1.86). Catalysed by ketol-acid reductoisomerase: YPN_0077.
(4) (R)-2,3-Dihydroxy-3-methylbutanoate => 3-Methyl-2-oxobutanoic acid. (R)-2,3-Dihydroxy-3-methylbutanoate <=> 3-Methyl-2-oxobutanoic acid + H2O (R04441, EC 4.2.1.9). Catalysed by dihydroxy-acid dehydratase: YPN_0069.
(5) 3-Methyl-2-oxobutanoic acid <=> L-Valine. L-Valine + 2-Oxoglutarate <=> 3-Methyl-2-oxobutanoic acid + L-Glutamate (R01214, EC 2.6.1.42). Catalysed by branched-chain amino acid aminotransferase: YPN_0068.
(6) New starting compound: 2-Oxobutanoate => (S)-2-Aceto-2-hydroxybutanoate. Pyruvate + 2-Oxobutanoate <=> (S)-2-Aceto-2-hydroxybutanoate + CO2 (R08648, EC 2.2.1.6). Catalysed by acetolactate synthase I/II/III large subunit: YPN_0066, YPN_0407, YPN_1755; acetolactate synthase I/III small subunit: YPN_0408, YPN_1756; acetolactate synthase II small subunit: YPN_0067.
(7) (S)-2-Aceto-2-hydroxybutanoate <=> (R)-3-Hydroxy-3-methyl-2-oxopentanoate (R05069, EC 1.1.1.86). Catalysed by ketol-acid reductoisomerase: YPN_0077.
(8) (R)-3-Hydroxy-3-methyl-2-oxopentanoate => (R)-2,3-Dihydroxy-3-methylpentanoate. (R)-2,3-Dihydroxy-3-methylpentanoate + NADP+ <=> (R)-3-Hydroxy-3-methyl-2-oxopentanoate + NADPH + H+ (R05068, EC 1.1.1.86). Catalysed by ketol-acid reductoisomerase: YPN_0077.
(9) (R)-2,3-Dihydroxy-3-methylpentanoate => (S)-3-Methyl-2-oxopentanoic acid. (R)-2,3-Dihydroxy-3-methylpentanoate <=> (S)-3-Methyl-2-oxopentanoic acid + H2O (R05070, EC 4.2.1.9). Catalysed by dihydroxy-acid dehydratase: YPN_0069.
(10) (S)-3-Methyl-2-oxopentanoic acid <=> L-Isoleucine. L-Isoleucine + 2-Oxoglutarate <=> (S)-3-Methyl-2-oxopentanoic acid + L-Glutamate (R02199, EC 2.6.1.42). Catalysed by branched-chain amino acid aminotransferase: YPN_0068.

Reaction sequence 2:
(1) L-Aspartate => 4-Phospho-L-aspartate. ATP + L-Aspartate <=> ADP + 4-Phospho-L-aspartate (R00480, EC 2.7.2.4). Catalysed by aspartate kinase: YPN_0022; bifunctional aspartokinase / homoserine dehydrogenase 1: YPN_0331; bifunctional aspartokinase / homoserine dehydrogenase 2: YPN_3738.
(2) 4-Phospho-L-aspartate => L-Aspartate 4-semialdehyde. L-Aspartate 4-semialdehyde + Orthophosphate + NADP+ <=> 4-Phospho-L-aspartate + NADPH + H+ (R02291, EC 1.2.1.11). Catalysed by aspartate-semialdehyde dehydrogenase: YPN_3597.
(3) L-Aspartate 4-semialdehyde => (2S,4S)-4-Hydroxy-2,3,4,5-tetrahydrodipicolinate. L-Aspartate 4-semialdehyde + Pyruvate <=> (2S,4S)-4-Hydroxy-2,3,4,5-tetrahydrodipicolinate + H2O (R10147, EC 4.3.3.7). Catalysed by 4-hydroxy-tetrahydrodipicolinate synthase: YPN_1323.
(4) (2S,4S)-4-Hydroxy-2,3,4,5-tetrahydrodipicolinate => 2,3,4,5-Tetrahydrodipicolinate. 2,3,4,5-Tetrahydrodipicolinate + NAD+ + H2O <=> (2S,4S)-4-Hydroxy-2,3,4,5-tetrahydrodipicolinate + NADH + H+ (R04198, EC 1.17.1.8). Catalysed by 4-hydroxy-tetrahydrodipicolinate reductase: YPN_0353. Alternatively: 2,3,4,5-Tetrahydrodipicolinate + NADP+ + H2O <=> (2S,4S)-4-Hydroxy-2,3,4,5-tetrahydrodipicolinate + NADPH + H+ (R04199, EC 1.17.1.8). Catalysed by 4-hydroxy-tetrahydrodipicolinate reductase: YPN_0353.
(5) 2,3,4,5-Tetrahydrodipicolinate => N-Succinyl-2-L-amino-6-oxoheptanedioate. Succinyl-CoA + 2,3,4,5-Tetrahydrodipicolinate + H2O <=> CoA + N-Succinyl-2-L-amino-6-oxoheptanedioate (R04365, EC 2.3.1.117). Catalysed by 2,3,4,5-tetrahydropyridine-2,6-dicarboxylate N-succinyltransferase: YPN_2960.
(6) N-Succinyl-2-L-amino-6-oxoheptanedioate => N-Succinyl-LL-2,6-diaminoheptanedioate. N-Succinyl-LL-2,6-diaminoheptanedioate + 2-Oxoglutarate <=> N-Succinyl-2-L-amino-6-oxoheptanedioate + L-Glutamate (R04475, EC 2.6.1.17). Catalysed by acetylornithine/N-succinyldiaminopimelate aminotransferase: YPN_3894.
(7) N-Succinyl-LL-2,6-diaminoheptanedioate => LL-2,6-Diaminoheptanedioate. N-Succinyl-LL-2,6-diaminoheptanedioate + H2O <=> Succinate + LL-2,6-Diaminoheptanedioate (R02734, EC 3.5.1.18). Catalysed by succinyl-diaminopimelate desuccinylase: YPN_1332.
(8) LL-2,6-Diaminoheptanedioate <=> meso-2,6-Diaminoheptanedioate (R02735, EC 5.1.1.7). Catalysed by diaminopimelate epimerase: YPN_0119.
(9) meso-2,6-Diaminoheptanedioate => L-Lysine. meso-2,6-Diaminoheptanedioate <=> L-Lysine + CO2 (R00451, EC 4.1.1.20). Catalysed by diaminopimelate decarboxylase: YPN_3000.

Reaction sequence 3 (genes listed for only part of it):
(1) L-Aspartate => 4-Phospho-L-aspartate. Reaction R00480 (YPN_0022, YPN_0331, YPN_3738), as in step 1 of reaction sequence 2.
(2) 4-Phospho-L-aspartate => L-Aspartate 4-semialdehyde. Reaction R02291 (YPN_3597), as in step 2 of reaction sequence 2.
(3) L-Aspartate 4-semialdehyde => L-Homoserine. L-Homoserine + NAD+ <=> L-Aspartate 4-semialdehyde + NADH + H+ (R01773, EC 1.1.1.3). Catalysed by bifunctional aspartokinase / homoserine dehydrogenase 1: YPN_0331; bifunctional aspartokinase / homoserine dehydrogenase 2: YPN_3738. Alternatively: L-Homoserine + NADP+ <=> L-Aspartate 4-semialdehyde + NADPH + H+ (R01775, EC 1.1.1.3). Catalysed by bifunctional aspartokinase / homoserine dehydrogenase 1: YPN_0331; bifunctional aspartokinase / homoserine dehydrogenase 2: YPN_3738.
(4) L-Homoserine => O-Succinyl-L-homoserine. Succinyl-CoA + L-Homoserine <=> CoA + O-Succinyl-L-homoserine (R01777, EC 2.3.1.46). Catalysed by homoserine O-succinyltransferase/O-acetyltransferase: YPN_0012.
(5) O-Succinyl-L-homoserine => L-Cystathionine. O-Succinyl-L-homoserine + L-Cysteine <=> L-Cystathionine + Succinate (R03260, EC 2.5.1.48). Catalysed by cystathionine gamma-synthase: YPN_3740.
(6) From the product of step 3: L-Homoserine => O-Phospho-L-homoserine. ATP + L-Homoserine <=> ADP + O-Phospho-L-homoserine (R01771, EC 2.7.1.39). Catalysed by homoserine kinase: YPN_0332.
(7) O-Phospho-L-homoserine => L-Cystathionine. Reaction R13363. No gene is listed for this step.
(8) L-Cystathionine => L-Homocysteine. L-Cystathionine + H2O <=> L-Homocysteine + Ammonia + Pyruvate (R01286, EC 4.4.1.13). Catalysed by cysteine-S-conjugate beta-lyase: YPN_0538, YPN_3389; cysteine-S-conjugate beta-lyase: YPN_1377.
(9) L-Homocysteine => L-Methionine. 5-Methyltetrahydrofolate + L-Homocysteine <=> Tetrahydrofolate + L-Methionine (R00946, EC 2.1.1.13). Catalysed by 5-methyltetrahydrofolate--homocysteine methyltransferase: YPN_0018. Alternatively: 5-Methyltetrahydropteroyltri-L-glutamate + L-Homocysteine <=> Tetrahydropteroyltri-L-glutamate + L-Methionine (R04405, EC 2.1.1.14). Catalysed by 5-methyltetrahydropteroyltriglutamate--homocysteine methyltransferase: YPN_0176.

Reaction sequence 4:
(1) 5-Phospho-alpha-D-ribose 1-diphosphate => 1-(5-Phospho-D-ribosyl)-ATP. 1-(5-Phospho-D-ribosyl)-ATP + Diphosphate <=> ATP + 5-Phospho-alpha-D-ribose 1-diphosphate (R01071, EC 2.4.2.17). Catalysed by ATP phosphoribosyltransferase: YPN_2430.
(2) 1-(5-Phospho-D-ribosyl)-ATP => Phosphoribosyl-AMP. 1-(5-Phospho-D-ribosyl)-ATP + H2O <=> Phosphoribosyl-AMP + Diphosphate (R04035, EC 3.6.1.31). Catalysed by phosphoribosyl-AMP cyclohydrolase / phosphoribosyl-ATP pyrophosphohydrolase: YPN_2438.
(3) Phosphoribosyl-AMP => 5-(5-Phospho-D-ribosylaminoformimino)-1-(5-phosphoribosyl)-imidazole-4-carboxamide. Phosphoribosyl-AMP + H2O <=> 5-(5-Phospho-D-ribosylaminoformimino)-1-(5-phosphoribosyl)-imidazole-4-carboxamide (R04037, EC 3.5.4.19). Catalysed by phosphoribosyl-AMP cyclohydrolase / phosphoribosyl-ATP pyrophosphohydrolase: YPN_2438.
(4) 5-(5-Phospho-D-ribosylaminoformimino)-1-(5-phosphoribosyl)-imidazole-4-carboxamide <=> N-(5'-Phospho-D-1'-ribulosylformimino)-5-amino-1-(5''-phospho-D-ribosyl)-4-imidazolecarboxamide (R04640, EC 5.3.1.16). Catalysed by phosphoribosylformimino-5-aminoimidazole carboxamide ribotide isomerase: YPN_2436.
(5) N-(5'-Phospho-D-1'-ribulosylformimino)-5-amino-1-(5''-phospho-D-ribosyl)-4-imidazolecarboxamide => D-erythro-1-(Imidazol-4-yl)glycerol 3-phosphate. N-(5'-Phospho-D-1'-ribulosylformimino)-5-amino-1-(5''-phospho-D-ribosyl)-4-imidazolecarboxamide + L-Glutamine <=> D-erythro-1-(Imidazol-4-yl)glycerol 3-phosphate + 1-(5'-Phosphoribosyl)-5-amino-4-imidazolecarboxamide + L-Glutamate (R04558, EC 4.3.2.10). Catalysed by imidazole glycerol-phosphate synthase subunit HisF: YPN_2437; imidazole glycerol-phosphate synthase subunit HisH: YPN_2435.
(6) D-erythro-1-(Imidazol-4-yl)glycerol 3-phosphate => 3-(Imidazol-4-yl)-2-oxopropyl phosphate. D-erythro-1-(Imidazol-4-yl)glycerol 3-phosphate <=> 3-(Imidazol-4-yl)-2-oxopropyl phosphate + H2O (R03457, EC 4.2.1.19). Catalysed by imidazoleglycerol-phosphate dehydratase / histidinol-phosphatase: YPN_2433.
(7) 3-(Imidazol-4-yl)-2-oxopropyl phosphate => L-Histidinol phosphate. L-Histidinol phosphate + 2-Oxoglutarate <=> 3-(Imidazol-4-yl)-2-oxopropyl phosphate + L-Glutamate (R03243, EC 2.6.1.9). Catalysed by histidinol-phosphate aminotransferase: YPN_2432.
(8) L-Histidinol phosphate => L-Histidinol. L-Histidinol phosphate + H2O <=> L-Histidinol + Orthophosphate (R03013, EC 3.1.3.15). Catalysed by imidazoleglycerol-phosphate dehydratase / histidinol-phosphatase: YPN_2433; histidinol-phosphatase: YPN_2664.
(9) L-Histidinol => L-Histidinal. L-Histidinol + NAD+ <=> L-Histidinal + NADH + H+ (R03012, EC 1.1.1.23). Catalysed by histidinol dehydrogenase: YPN_2431.
(10) L-Histidinal => L-Histidine. L-Histidinal + H2O + NAD+ <=> L-Histidine + NADH + H+ (R01163, EC 1.1.1.23). Catalysed by histidinol dehydrogenase: YPN_2431.

Reaction sequence 5:
(1) Phosphoenolpyruvate + D-Erythrose 4-phosphate => 2-Dehydro-3-deoxy-D-arabino-heptonate 7-phosphate. Phosphoenolpyruvate + D-Erythrose 4-phosphate + H2O <=> 2-Dehydro-3-deoxy-D-arabino-heptonate 7-phosphate + Orthophosphate (R01826, EC 2.5.1.54). Catalysed by 3-deoxy-7-phosphoheptulonate synthase: YPN_0813, YPN_1865, YPN_2868.
(2) 2-Dehydro-3-deoxy-D-arabino-heptonate 7-phosphate => 3-Dehydroquinate. 2-Dehydro-3-deoxy-D-arabino-heptonate 7-phosphate <=> 3-Dehydroquinate + Orthophosphate (R03083, EC 4.2.3.4). Catalysed by 3-dehydroquinate synthase: YPN_3913.
(3) 3-Dehydroquinate => 3-Dehydroshikimate. 3-Dehydroquinate <=> 3-Dehydroshikimate + H2O (R03084, EC 4.2.1.10). Catalysed by 3-dehydroquinate dehydratase II: YPN_3511.
(4) 3-Dehydroshikimate => Shikimate. Shikimate + NADP+ <=> 3-Dehydroshikimate + NADPH + H+ (R02413, EC 1.1.1.25). Catalysed by shikimate dehydrogenase: YPN_2019, YPN_3822.
(5) Shikimate => Shikimate 3-phosphate. ATP + Shikimate <=> ADP + Shikimate 3-phosphate (R02412, EC 2.7.1.71). Catalysed by shikimate kinase: YPN_0878, YPN_3914.
(6) Shikimate 3-phosphate => 5-O-(1-Carboxyvinyl)-3-phosphoshikimate. Phosphoenolpyruvate + Shikimate 3-phosphate <=> Orthophosphate + 5-O-(1-Carboxyvinyl)-3-phosphoshikimate (R03460, EC 2.5.1.19). Catalysed by 3-phosphoshikimate 1-carboxyvinyltransferase: YPN_2587.
(7) 5-O-(1-Carboxyvinyl)-3-phosphoshikimate => Chorismate. 5-O-(1-Carboxyvinyl)-3-phosphoshikimate <=> Chorismate + Orthophosphate (R01714, EC 4.2.3.5). Catalysed by chorismate synthase: YPN_2195.

Reaction sequence 6:
(1) Chorismate => Anthranilate. Chorismate + Ammonia <=> Anthranilate + Pyruvate + H2O (R00985, EC 4.1.3.27). Catalysed by anthranilate synthase component I: YPN_1677; anthranilate synthase component II: YPN_1676. Alternatively: Chorismate + L-Glutamine <=> Anthranilate + Pyruvate + L-Glutamate (R00986, EC 4.1.3.27). Catalysed by anthranilate synthase component I: YPN_1677; anthranilate synthase component II: YPN_1676.
(2) Anthranilate => N-(5-Phospho-D-ribosyl)anthranilate. N-(5-Phospho-D-ribosyl)anthranilate + Diphosphate <=> Anthranilate + 5-Phospho-alpha-D-ribose 1-diphosphate (R01073, EC 2.4.2.18). Catalysed by anthranilate phosphoribosyltransferase: YPN_1675.
(3) N-(5-Phospho-D-ribosyl)anthranilate <=> 1-(2-Carboxyphenylamino)-1-deoxy-D-ribulose 5-phosphate (R03509, EC 5.3.1.24). Catalysed by indole-3-glycerol phosphate synthase / phosphoribosylanthranilate isomerase: YPN_1674.
(4) 1-(2-Carboxyphenylamino)-1-deoxy-D-ribulose 5-phosphate => Indoleglycerol phosphate. 1-(2-Carboxyphenylamino)-1-deoxy-D-ribulose 5-phosphate <=> Indoleglycerol phosphate + CO2 + H2O (R03508, EC 4.1.1.48). Catalysed by indole-3-glycerol phosphate synthase / phosphoribosylanthranilate isomerase: YPN_1674.
(5) Indoleglycerol phosphate => L-Tryptophan. L-Serine + Indoleglycerol phosphate <=> L-Tryptophan + D-Glyceraldehyde 3-phosphate + H2O (R02722, EC 4.2.1.20). Catalysed by tryptophan synthase alpha chain: YPN_1672; tryptophan synthase beta chain: YPN_1673.

Reaction sequence 7:
(1) Glycerone phosphate <=> D-Glyceraldehyde 3-phosphate. D-Glyceraldehyde 3-phosphate <=> Glycerone phosphate (R01015, EC 5.3.1.1). Catalysed by triosephosphate isomerase (TIM): YPN_3763.
(2) D-Glyceraldehyde 3-phosphate <=> 3-Phospho-D-glyceroyl phosphate. D-Glyceraldehyde 3-phosphate + Orthophosphate + NAD+ <=> 3-Phospho-D-glyceroyl phosphate + NADH + H+ (R01061, EC 1.2.1.12). Catalysed by glyceraldehyde 3-phosphate dehydrogenase (phosphorylating): YPN_1623.
(3) 3-Phospho-D-glyceroyl phosphate <=> 3-Phospho-D-glycerate. ATP + 3-Phospho-D-glycerate <=> ADP + 3-Phospho-D-glyceroyl phosphate (R01512, EC 2.7.2.3). Catalysed by phosphoglycerate kinase: YPN_3120.
(4) 3-Phospho-D-glycerate <=> 2-Phospho-D-glycerate. 2-Phospho-D-glycerate <=> 3-Phospho-D-glycerate (R01518, EC 5.4.2.11, 5.4.2.12). Catalysed by 2,3-bisphosphoglycerate-dependent phosphoglycerate mutase: YPN_2867; 2,3-bisphosphoglycerate-independent phosphoglycerate mutase: YPN_3786; 2,3-bisphosphoglycerate-dependent phosphoglycerate mutase: YPN_0326.
(5) 2-Phospho-D-glycerate <=> Phosphoenolpyruvate. 2-Phospho-D-glycerate <=> Phosphoenolpyruvate + H2O (R00658, EC 4.2.1.11). Catalysed by enolase 1/2/3: YPN_0716.
(6) Phosphoenolpyruvate => Pyruvate. ATP + Pyruvate <=> ADP + Phosphoenolpyruvate (R00200, EC 2.7.1.40). Catalysed by pyruvate kinase: YPN_1541, YPN_1847.

Reaction sequence 8:
(1) L-Glutamate => N-Acetyl-L-glutamate. Acetyl-CoA + L-Glutamate <=> CoA + N-Acetyl-L-glutamate (R00259, EC 2.3.1.1). Catalysed by amino-acid N-acetyltransferase: YPN_2979.
(2) N-Acetyl-L-glutamate => N-Acetyl-L-glutamate 5-phosphate. ATP + N-Acetyl-L-glutamate <=> ADP + N-Acetyl-L-glutamate 5-phosphate (R02649, EC 2.7.2.8). Catalysed by acetylglutamate kinase: YPN_0043.
(3) N-Acetyl-L-glutamate 5-phosphate => N-Acetyl-L-glutamate 5-semialdehyde. N-Acetyl-L-glutamate 5-semialdehyde + Orthophosphate + NADP+ <=> N-Acetyl-L-glutamate 5-phosphate + NADPH + H+ (R03443, EC 1.2.1.38). Catalysed by N-acetyl-gamma-glutamyl-phosphate reductase: YPN_0042.
(4) N-Acetyl-L-glutamate 5-semialdehyde => N-Acetylornithine. N-Acetylornithine + 2-Oxoglutarate <=> N-Acetyl-L-glutamate 5-semialdehyde + L-Glutamate (R02283, EC 2.6.1.11). Catalysed by acetylornithine/N-succinyldiaminopimelate aminotransferase: YPN_3894.
(5) N-Acetylornithine => L-Ornithine. N-Acetylornithine + H2O <=> Acetate + L-Ornithine (R00669, EC 3.5.1.16). Catalysed by acetylornithine deacetylase: YPN_0041.

Reaction sequence 9:
(1) D-Fructose 6-phosphate + D-Glyceraldehyde 3-phosphate <=> D-Erythrose 4-phosphate + D-Xylulose 5-phosphate (R01067, EC 2.2.1.1). Catalysed by transketolase: YPN_0779, YPN_0780, YPN_3123.
(2) D-Erythrose 4-phosphate + D-Fructose 6-phosphate <=> Sedoheptulose 7-phosphate + D-Glyceraldehyde 3-phosphate. Sedoheptulose 7-phosphate + D-Glyceraldehyde 3-phosphate <=> D-Erythrose 4-phosphate + D-Fructose 6-phosphate (R08575, EC 2.2.1.2). Catalysed by transaldolase: YPN_0335.
(3) Sedoheptulose 7-phosphate + D-Glyceraldehyde 3-phosphate <=> D-Ribose 5-phosphate + D-Xylulose 5-phosphate (R01641, EC 2.2.1.1). Catalysed by transketolase: YPN_0779, YPN_0780, YPN_3123.
(4) D-Xylulose 5-phosphate <=> D-Ribulose 5-phosphate. D-Ribulose 5-phosphate <=> D-Xylulose 5-phosphate (R01529, EC 5.1.3.1). Catalysed by ribulose-phosphate 3-epimerase: YPN_3910.
(5) D-Ribulose 5-phosphate <=> D-Ribose 5-phosphate. D-Ribose 5-phosphate <=> D-Ribulose 5-phosphate (R01056, EC 5.3.1.6). Catalysed by ribose 5-phosphate isomerase A: YPN_2686, YPN_3114; ribose 5-phosphate isomerase B: YPN_0741.

Reaction sequence 10:
(1) 3-Phospho-D-glycerate <=> 3-Phosphonooxypyruvate. 3-Phospho-D-glycerate + NAD+ <=> 3-Phosphonooxypyruvate + NADH + H+ (R01513, EC 1.1.1.95). Catalysed by D-3-phosphoglycerate dehydrogenase / 2-oxoglutarate reductase: YPN_2690, YPN_3113.
(2) 3-Phosphonooxypyruvate <=> O-Phospho-L-serine. O-Phospho-L-serine + 2-Oxoglutarate <=> 3-Phosphonooxypyruvate + L-Glutamate (R04173, EC 2.6.1.52). Catalysed by phosphoserine aminotransferase: YPN_2588.
(3) O-Phospho-L-serine => L-Serine. O-Phospho-L-serine + H2O <=> L-Serine + Orthophosphate (R00582, EC 3.1.3.3). Catalysed by phosphoserine phosphatase: YPN_0313.

Reaction sequence 11:
(1) Chorismate <=> Prephenate (R01715, EC 5.4.99.5). Catalysed by chorismate mutase: YPN_2630; chorismate mutase / prephenate dehydratase: YPN_0815; chorismate mutase / prephenate dehydrogenase: YPN_0814.
(2) Prephenate => Phenylpyruvate. Prephenate <=> Phenylpyruvate + H2O + CO2 (R01373, EC 4.2.1.51, 4.2.1.91). Catalysed by cyclohexadienyl dehydratase: YPN_0750; chorismate mutase / prephenate dehydratase: YPN_0815.
(3) Phenylpyruvate => L-Phenylalanine. L-Phenylalanine + 2-Oxoglutarate <=> Phenylpyruvate + L-Glutamate (R00694, EC 2.6.1.1, 2.6.1.57, 2.6.1.9). Catalysed by aspartate aminotransferase: YPN_2567; histidinol-phosphate aminotransferase: YPN_2432; aromatic-amino-acid transaminase: YPN_3348.

Reaction sequence 12:
(1) Chorismate => Prephenate. Reaction R01715 (YPN_2630, YPN_0815, YPN_0814), as in step 1 of reaction sequence 11.
(2) Prephenate => 3-(4-Hydroxyphenyl)pyruvate. Prephenate + NAD+ <=> 3-(4-Hydroxyphenyl)pyruvate + CO2 + NADH + H+ (R01728, EC 1.3.1.12). Catalysed by chorismate mutase / prephenate dehydrogenase: YPN_0814.
(3) 3-(4-Hydroxyphenyl)pyruvate => L-Tyrosine. L-Tyrosine + 2-Oxoglutarate <=> 3-(4-Hydroxyphenyl)pyruvate + L-Glutamate (R00734, EC 2.6.1.1, 2.6.1.57, 2.6.1.9). Catalysed by aspartate aminotransferase: YPN_2567; histidinol-phosphate aminotransferase: YPN_2432; aromatic-amino-acid transaminase: YPN_3348.

Reaction sequence 13:
(1) Oxaloacetate + Acetyl-CoA => Citrate. Citrate + CoA <=> Acetyl-CoA + H2O + Oxaloacetate (R00351, EC 2.3.3.1). Catalysed by citrate synthase: YPN_2890.
(2) Citrate => Isocitrate. Citrate <=> cis-Aconitate + H2O (R01325, EC 4.2.1.3). Catalysed by aconitate hydratase: YPN_1689; aconitate hydratase 2 / 2-methylisocitrate dehydratase: YPN_0673. Then: Isocitrate <=> cis-Aconitate + H2O (R01900, EC 4.2.1.3). Catalysed by aconitate hydratase: YPN_1689; aconitate hydratase 2 / 2-methylisocitrate dehydratase: YPN_0673. Alternatively: Citrate <=> Isocitrate (R01324, EC 4.2.1.3). Catalysed by aconitate hydratase: YPN_1689; aconitate hydratase 2 / 2-methylisocitrate dehydratase: YPN_0673.
(3) Isocitrate => 2-Oxoglutarate. Isocitrate + NADP+ <=> Oxalosuccinate + NADPH + H+ (R01899, EC 1.1.1.42). Catalysed by isocitrate dehydrogenase: YPN_1990. Then: Oxalosuccinate <=> 2-Oxoglutarate + CO2 (R00268, EC 1.1.1.42). Catalysed by isocitrate dehydrogenase: YPN_1990. Alternatively: Isocitrate + NADP+ <=> 2-Oxoglutarate + CO2 + NADPH + H+ (R00267, EC 1.1.1.42). Catalysed by isocitrate dehydrogenase: YPN_1990.

Reaction sequence 14:
(1) L-Glutamate => L-Glutamyl 5-phosphate. ATP + L-Glutamate <=> ADP + L-Glutamyl 5-phosphate (R00239, EC 2.7.2.11). Catalysed by glutamate 5-kinase: YPN_0871.
(2) L-Glutamyl 5-phosphate => L-Glutamate 5-semialdehyde. L-Glutamate 5-semialdehyde + Orthophosphate + NADP+ <=> L-Glutamyl 5-phosphate + NADPH + H+ (R03313, EC 1.2.1.41). Catalysed by glutamate-5-semialdehyde dehydrogenase: YPN_0872.
(3) L-Glutamate 5-semialdehyde => (S)-1-Pyrroline-5-carboxylate. L-Glutamate 5-semialdehyde <=> (S)-1-Pyrroline-5-carboxylate + H2O (R03314). Non-enzymatic.
(4) (S)-1-Pyrroline-5-carboxylate => L-Proline. L-Proline + NADP+ <=> (S)-1-Pyrroline-5-carboxylate + NADPH + H+ (R01251, EC 1.5.1.2). Catalysed by pyrroline-5-carboxylate reductase: YPN_3139.

Reaction sequence 15:
(1) Carbamoyl phosphate + L-Ornithine => L-Citrulline. Carbamoyl phosphate + L-Ornithine <=> Orthophosphate + L-Citrulline (R01398, EC 2.1.3.3). Catalysed by ornithine carbamoyltransferase: YPN_0642.
(2) L-Citrulline + L-Aspartate => N-(L-Arginino)succinate. ATP + L-Citrulline + L-Aspartate <=> AMP + Diphosphate + N-(L-Arginino)succinate (R01954, EC 6.3.4.5). Catalysed by argininosuccinate synthase: YPN_2410.
(3) N-(L-Arginino)succinate => L-Arginine + Fumarate. N-(L-Arginino)succinate <=> Fumarate + L-Arginine (R01086, EC 4.3.2.1). Catalysed by argininosuccinate lyase: YPN_0044.

Reaction sequence 16:
(1) L-Serine => O-Acetyl-L-serine. L-Serine + Acetyl-CoA <=> O-Acetyl-L-serine + CoA (R00586, EC 2.3.1.30). Catalysed by serine O-acetyltransferase: YPN_3781.
(2) O-Acetyl-L-serine + Hydrogen sulfide => L-Cysteine. O-Acetyl-L-serine + Hydrogen sulfide <=> L-Cysteine + Acetate (R00897, EC 2.5.1.47). Catalysed by cysteine synthase: YPN_1390, YPN_3666.

Reaction sequence 17 (genes listed for only part of it):
(1) Pyruvate => (R)-2-Methylmalate. Reaction R07399. No gene is listed for this step.
(2) (R)-2-Methylmalate => 2-Methylmaleate. (R)-2-Methylmalate <=> 2-Methylmaleate + H2O (R03896, EC 4.2.1.35). Catalysed by 3-isopropylmalate/(R)-2-methylmalate dehydratase large subunit: YPN_0401; 3-isopropylmalate/(R)-2-methylmalate dehydratase small subunit: YPN_0400.
(3) 2-Methylmaleate => D-erythro-3-Methylmalate. 2-Methylmaleate + H2O <=> D-erythro-3-Methylmalate (R03898, EC 4.2.1.35). Catalysed by 3-isopropylmalate/(R)-2-methylmalate dehydratase large subunit: YPN_0401; 3-isopropylmalate/(R)-2-methylmalate dehydratase small subunit: YPN_0400.
(4) D-erythro-3-Methylmalate => 2-Oxobutanoate. 2-Oxobutanoate + CO2 + NADH + H+ <=> D-erythro-3-Methylmalate + NAD+ (R00994, EC 1.1.1.85). Catalysed by 3-isopropylmalate dehydrogenase: YPN_0402.

Reaction sequence 18 (genes listed for only part of it):
(1) L-Methionine => S-Adenosyl-L-methionine. Orthophosphate + Diphosphate + S-Adenosyl-L-methionine <=> ATP + L-Methionine + H2O (R00177, EC 2.5.1.6). Catalysed by S-adenosylmethionine synthetase: YPN_3127.
(2) S-Adenosyl-L-methionine => S-Adenosyl-L-homocysteine. Reaction R10404. No gene is listed for this step.
(3) S-Adenosyl-L-homocysteine => S-Ribosyl-L-homocysteine. S-Adenosyl-L-homocysteine + H2O <=> S-Ribosyl-L-homocysteine + Adenine (R00194, EC 3.2.2.9). Catalysed by adenosylhomocysteine nucleosidase: YPN_0707.
(4) S-Ribosyl-L-homocysteine => L-Homocysteine. S-Ribosyl-L-homocysteine <=> (S)-4,5-Dihydroxypentane-2,3-dione + L-Homocysteine (R01291, EC 4.4.1.21). Catalysed by S-ribosylhomocysteine lyase: YPN_0794.
(5) L-Homocysteine => L-Cystathionine. Reaction R10305. No gene is listed for this step.
(6) L-Cystathionine => L-Cysteine. Reaction R01001. No gene is listed for this step.

Reaction sequence 19 (genes listed for only part of it):
(1) D-Ribulose 5-phosphate + Formaldehyde <=> D-arabino-Hex-3-ulose 6-phosphate. Reaction R05338. No gene is listed for this step.
(2) D-arabino-Hex-3-ulose 6-phosphate <=> D-Fructose 6-phosphate. Reaction R05339. No gene is listed for this step.
(3) D-Fructose 6-phosphate <=> D-Fructose 1,6-bisphosphate. ATP + D-Fructose 6-phosphate <=> ADP + D-Fructose 1,6-bisphosphate (R00756, EC 2.7.1.11). Catalysed by 6-phosphofructokinase 1: YPN_3770.
(4) D-Fructose 1,6-bisphosphate <=> D-Glyceraldehyde 3-phosphate. D-Fructose 1,6-bisphosphate <=> Glycerone phosphate + D-Glyceraldehyde 3-phosphate (R01068, EC 4.1.2.13). Catalysed by fructose-bisphosphate aldolase, class II: YPN_3119, YPN_3609.

Further reactions:
- N-Acetyl-L-citrulline => L-Citrulline. N-Acetyl-L-citrulline + H2O <=> Acetate + L-Citrulline (R09107, EC 3.5.1.16). Catalysed by acetylornithine deacetylase: YPN_0041.
- L-Threonine => 2-Oxobutanoate. L-Threonine <=> 2-Oxobutanoate + Ammonia (R00996, EC 4.3.1.19). Catalysed by threonine dehydratase: YPN_0070, YPN_3733.
- O-Phospho-L-homoserine => L-Threonine. O-Phospho-L-homoserine + H2O <=> L-Threonine + Orthophosphate (R01466, EC 4.2.3.1). Catalysed by threonine synthase: YPN_0333.
- Prephenate => L-Arogenate. Oxaloacetate + L-Arogenate <=> L-Aspartate + Prephenate (R01731, EC 2.6.1.57). Catalysed by aromatic-amino-acid transaminase: YPN_3348.
- L-Arogenate => L-Phenylalanine. L-Arogenate <=> L-Phenylalanine + H2O + CO2 (R00691, EC 4.2.1.51, 4.2.1.91). Catalysed by cyclohexadienyl dehydratase: YPN_0750; chorismate mutase / prephenate dehydratase: YPN_0815.
- D-Ribose 5-phosphate => 5-Phospho-alpha-D-ribose 1-diphosphate. ATP + D-Ribose 5-phosphate <=> AMP + 5-Phospho-alpha-D-ribose 1-diphosphate (R01049, EC 2.7.6.1). Catalysed by ribose-phosphate pyrophosphokinase: YPN_1494.
- 3-Methyl-2-oxobutanoic acid => alpha-Isopropylmalate. alpha-Isopropylmalate + CoA <=> Acetyl-CoA + 3-Methyl-2-oxobutanoic acid + H2O (R01213, EC 2.3.3.13). Catalysed by 2-isopropylmalate synthase: YPN_0403.
- alpha-Isopropylmalate => (2R,3S)-3-Isopropylmalate. (2R,3S)-3-Isopropylmalate <=> alpha-Isopropylmalate (R10170, EC 4.2.1.33). Catalysed by 3-isopropylmalate/(R)-2-methylmalate dehydratase large subunit: YPN_0401; 3-isopropylmalate/(R)-2-methylmalate dehydratase small subunit: YPN_0400.
- (2R,3S)-3-Isopropylmalate => 4-Methyl-2-oxopentanoate. (2R,3S)-3-Isopropylmalate + NAD+ <=> 4-Methyl-2-oxopentanoate + CO2 + NADH + H+ (R10052, EC 1.1.1.85). Catalysed by 3-isopropylmalate dehydrogenase: YPN_0402.
- L-Aspartate <=> Oxaloacetate. L-Aspartate + 2-Oxoglutarate <=> Oxaloacetate + L-Glutamate (R00355, EC 2.6.1.1). Catalysed by aspartate aminotransferase: YPN_2567.
- L-Aspartate => L-Asparagine. ATP + L-Aspartate + Ammonia <=> AMP + Diphosphate + L-Asparagine (R00483, EC 6.3.1.1). Catalysed by aspartate--ammonia ligase: YPN_0003.
- L-Aspartate => L-Asparagine. ATP + L-Aspartate + L-Glutamine + H2O <=> AMP + Diphosphate + L-Asparagine + L-Glutamate (R00578, EC 6.3.5.4). Catalysed by asparagine synthase (glutamine-hydrolysing): YPN_1109.
- L-Glutamate => L-Glutamine. ATP + L-Glutamate + Ammonia <=> ADP + Orthophosphate + L-Glutamine (R00253, EC 6.3.1.2). Catalysed by glutamine synthetase: YPN_0251.
- L-Glutamine => L-Glutamate. 2 L-Glutamate + NADP+ <=> L-Glutamine + 2-Oxoglutarate + NADPH + H+ (R00114, EC 1.4.1.13). Catalysed by glutamate synthase (NADPH) large chain: YPN_3439; glutamate synthase (NADPH) small chain: YPN_3440.
- L-Threonine <=> Glycine. L-Threonine <=> Glycine + Acetaldehyde (R00751, EC 4.1.2.48). Catalysed by threonine aldolase: YPN_2625.
- Glycine <=> L-Serine. 5,10-Methylenetetrahydrofolate + Glycine + H2O <=> Tetrahydrofolate + L-Serine (R00945, EC 2.1.2.1). Catalysed by glycine hydroxymethyltransferase: YPN_1232.
- L-Serine => Pyruvate. L-Serine <=> Pyruvate + Ammonia (R00220, EC 4.3.1.17, 4.3.1.19). Catalysed by L-serine dehydratase: YPN_2352; threonine dehydratase: YPN_0070, YPN_3733.
- 2-Oxoglutarate <=> L-Glutamate. L-Alanine + 2-Oxoglutarate <=> Pyruvate + L-Glutamate (R00258, EC 2.6.1.2). Catalysed by alanine-synthesizing transaminase: YPN_2152.
- (S)-1-Pyrroline-5-carboxylate => L-Proline. L-Proline + NAD+ <=> (S)-1-Pyrroline-5-carboxylate + NADH + H+ (R01248, EC 1.5.1.2). Catalysed by pyrroline-5-carboxylate reductase: YPN_3139.
- O-Phospho-L-serine => L-Cysteine. O-Phospho-L-serine + Hydrogen sulfide <=> L-Cysteine + Orthophosphate (R07274, EC 2.5.1.47). Catalysed by cysteine synthase: YPN_1390, YPN_3666.
- O-Acetyl-L-serine => S-Sulfo-L-cysteine. O-Acetyl-L-serine + Thiosulfate <=> S-Sulfo-L-cysteine + Acetate (R03132, EC 2.5.1.144). Catalysed by S-sulfo-L-cysteine synthase (O-acetyl-L-serine-dependent): YPN_1372.
- L-Histidinol => L-Histidine. L-Histidinol + 2 NAD+ + H2O <=> L-Histidine + 2 NADH + 2 H+ (R01158, EC 1.1.1.23). Catalysed by histidinol dehydrogenase: YPN_2431.
- L-Leucine <=> 4-Methyl-2-oxopentanoate. L-Leucine + 2-Oxoglutarate <=> 4-Methyl-2-oxopentanoate + L-Glutamate (R01090, EC 2.6.1.42). Catalysed by branched-chain amino acid aminotransferase: YPN_0068.

The pathway described above: Biosynthesis of amino acids - Yersinia pestis Nepal516 (biovar Antiqua)
KEGG pathway ypn01230
Class: Pathway map

This map presents a modular architecture of the biosynthesis pathways of twenty amino acids, which may be viewed as consisting of the core part and its extensions. The core part is the KEGG module for conversion of three-carbon compounds from glyceraldehyde-3P to pyruvate, together with the pathways around serine and glycine. This KEGG module is the most conserved one in the KEGG MODULE database and is found in almost all the completely sequenced genomes. The extensions are the pathways containing the reaction modules RM001, RM033, RM032, and RM002 for biosynthesis of branched-chain amino acids (left) and basic amino acids (bottom), and the pathways for biosynthesis of histidine and aromatic amino acids (top right). It is interesting to note that the so-called essential amino acids that cannot be synthesized in human and other organisms generally appear in these extensions. Furthermore, the bottom extension of basic amino acids appears to be most divergent containing multiple pathways for lysine biosynthesis and multiple gene sets for arginine biosynthesis.

Modules complete in this genome:
- Valine/isoleucine biosynthesis, pyruvate => valine / 2-oxobutanoate => isoleucine (M00019)
- Serine biosynthesis, glycerate-3P => serine (M00020)
- Cysteine biosynthesis, serine => cysteine (M00021)
- Shikimate pathway, phosphoenolpyruvate + erythrose-4P => chorismate (M00022)
- Tryptophan biosynthesis, chorismate => tryptophan (M00023)
- Phenylalanine biosynthesis, chorismate => phenylpyruvate => phenylalanine (M00024)
- Tyrosine biosynthesis, chorismate => HPP => tyrosine (M00025)
- Histidine biosynthesis, PRPP => histidine (M00026)
- Ornithine biosynthesis, glutamate => ornithine (M00028)
- Citrate cycle, first carbon oxidation, oxaloacetate => 2-oxoglutarate (M00010)
- Glycolysis, core module involving three-carbon compounds (M00002)
- PRPP biosynthesis, ribose-5P => PRPP (M00005)
- Pentose phosphate pathway, non-oxidative phase, fructose-6P => ribose-5P (M00007)
- Proline biosynthesis, glutamate => proline (M00015)
- Lysine biosynthesis, succinyl-DAP pathway, aspartate => lysine (M00016)
- Methionine biosynthesis, aspartate => homoserine => methionine (M00017)
- Threonine biosynthesis, aspartate => homoserine => threonine (M00018)
- Isoleucine biosynthesis, threonine => 2-oxobutanoate => isoleucine (M00570)
- Leucine biosynthesis, 2-oxoisovalerate => 2-oxoisocaproate (M00432)
- Arginine biosynthesis, ornithine => arginine (M00844)
